Reactions with no subsystem in Pan paniscus
Subsystem of Path2Models BMID000000142379, a genome-scale metabolic model of Pan paniscus. It holds 21 reactions and 37 genes.

reaction | equation | compartment | EC | gene rule | PMID
Uridine triphosphate:AMP phosphotransferase | H(+) + UDP + ADP <-> UTP (3-) + AMP | intracellular | 2.7.4.10 | AK3 | -
R03157 | CoA + ATP + 3-hydroxypropanoate <-> 3-hydroxypropanoyl-CoA(4-) + ADP + phosphate | intracellular | 3.1.2.4, 6.2.1.- | HIBCH | -
3-methyl-2-oxobutanoate:[dihydrolipoyllysine-residue (2-methylpropanoyl)transferase] lipoyllysine 2-oxidoreductase (decarboxylating, acceptor-2-methylpropanoylating) | H(+) + 3-methyl-2-oxobutanoate + Enzyme N6-(lipoyl)lysine <-> CO(2) + [Dihydrolipoyllysine-residue (2-methylpropanoyl)transferase] S-(2-methylpropanoyl)dihydrolipoyllysine | intracellular | 1.2.4.4 | BCKDHB or BCKDHA | -
(S)-3-Methyl-2-oxopentanoate:[dihydrolipoyllysine-residue (2-methylpropanoyl)transferase] lipoyllysine 2-oxidoreductase (decarboxylating, acceptor-2-methylpropanoylating) | H(+) + (S)-3-methyl-2-oxovalerate + Enzyme N6-(lipoyl)lysine <-> CO(2) + [Dihydrolipoyllysine-residue (2-methylpropanoyl)transferase] S-(2-methylbutanoyl)dihydrolipoyllysine | intracellular | 1.2.4.4 | BCKDHB or BCKDHA | -
4-methyl-2-oxopentanoate:[dihydrolipoyllysine-residue (2-methylpropanoyl)transferase] lipoyllysine 2-oxidoreductase (decarboxylating, acceptor-2-methylpropanoylating) | H(+) + 4-methyl-2-oxopentanoate + Enzyme N6-(lipoyl)lysine <-> CO(2) + [Dihydrolipoyllysine-residue (2-methylpropanoyl)transferase] S-(3-methylbutanoyl)dihydrolipoyllysine | intracellular | 1.2.4.4 | BCKDHB or BCKDHA | -
pyruvate:NAD+ 2-oxidoreductase (CoA-acetylating) | CoA + pyruvate + NAD(+) <-> NADH(2-) + CO(2) + acetyl-CoA(4-) | intracellular | 1.2.1.-, 1.2.1.51, 1.2.4.1, 1.8.1.4, 2.3.1.12 | DLAT or PDHA1 or PDHB or PDHX or PDHA2 or DLD | -
Acetyl-CoA:carbon-dioxide ligase (ADP-forming) | acetyl-CoA(4-) + Carboxybiotin-carboxyl-carrier protein <-> malonyl-CoA(5-) + Holo-[carboxylase] | intracellular | 6.4.1.2 | ACACA or ACACB | -
biotin-carboxyl-carrier-protein:carbon-dioxide ligase (ADP-forming) | ATP + bicarbonate + Holo-[carboxylase] <-> Carboxybiotin-carboxyl-carrier protein + ADP + phosphate | intracellular | 6.3.4.14 | ACACA or ACACB | -
2-Oxoglutarate dehydrogenase complex | CoA + 2-oxoglutarate + NAD(+) <-> NADH(2-) + CO(2) + succinyl-CoA(5-) | intracellular | 1.2.1.52, 1.2.4.2, 1.8.1.4, 2.3.1.61 | OGDHL or OGDH or DLST or DLD | -
2-oxoglutarate:[dihydrolipoyllysine-residue succinyltransferase]-lipoyllysine 2-oxidoreductase (decarboxylating, acceptor-succinylating) | 2 H(+) + 2-oxoglutarate + Enzyme N6-(lipoyl)lysine <-> CO(2) + [Dihydrolipoyllysine-residue succinyltransferase] S-succinyldihydrolipoyllysine | intracellular | 1.2.4.2 | OGDHL or OGDH or DLST or DLD | -
Lactaldehyde:NAD+ 1-oxidoreductase | H(+) + NADH(2-) + methylglyoxal <-> lactaldehyde + NAD(+) | intracellular | 1.1.1.21 | AKR1B10 or AKR1B1 | -
Propane-1,2-diol:NAD+ 1-oxidoreductase | H(+) + lactaldehyde + NADPH <-> propane-1,2-diol + NADP(+) | intracellular | 1.1.1.21 | AKR1B10 or AKR1B1 | -
squalene synthase | H(+) + 2 Farnesyl diphosphate + NADPH <-> 2 diphosphate(3-) + squalene + NADP(+) | intracellular | 2.5.1.21 | FDFT1 | -
2-Propyn-1-al:NAD+ oxidoreductase | H2O + prop-2-ynal + NAD(+) <-> 2 H(+) + NADH(2-) + propynoate | intracellular | 1.2.1.3 | ALDH3A2 or ALDH2 or ALDH7A1 or ALDH1B1 or ALDH9A1 | -
citrate hydroxymutase | isocitrate(3-) <-> citrate | intracellular | 4.2.1.3 | ACO1 or ACO2 | -
methanol:hydrogen-peroxide oxidoreductase | 2 H2O + formaldehyde <-> methanol + hydrogen peroxide | intracellular | 1.11.1.21, 1.11.1.6, 1.11.1.7 | PRDX6 or CAT | -
succinate:acceptor oxidoreductase | AH2 + fumarate(2-) <-> succinate(2-) + an oxidized electron acceptor | intracellular | 1.3.99.1 | SDHC or 100975025 or 100980978 or LOC100979967 or SDHB | -
BIOMASS_REACTION | glycine + L-tyrosine zwitterion + L-aspartate(1-) + L-lysinium(1+) + L-threonine zwitterion + L-isoleucine zwitterion + L-leucine zwitterion + L-valine zwitterion + L-argininium(1+) + L-asparagine zwitterion + glutamate(1-) + L-glutamine zwitterion + L-proline + L-histidine zwitterion + L-alanine zwitterion + L-serine + L-cysteine zwitterion + L-methionine zwitterion + L-phenylalanine + L-tryptophan zwitterion + AMP + GMP(3-) + CMP + UMP(2-) + dAMP + dGMP(2-) + dCMP(2-) + dTMP + glycogen + ATP -> ADP + phosphate + biomass | biomass | - | - | -
3'-Phosphoadenylylsulfate:chondroitin 4'-sulfotransferase | 3'-phosphoadenosine-5'-phosphosulfate + Chondroitin <-> Chondroitin 4-sulfate + adenosine 3',5'-bisphosphate | intracellular | 2.8.2.5 | CHST13 or CHST11 or CHST12 | -
3'-phosphoadenylyl-sulfate:alcohol sulfotransferase | H(+) + adenosine 3',5'-bisphosphate + alkyl sulfate <-> 3'-phosphoadenosine-5'-phosphosulfate + a primary alcohol | intracellular | 2.8.2.2 | SULT2B1 | -
3'-Phosphoadenylylsulfate:phenol sulfotransferase | phenol + 3'-phosphoadenosine-5'-phosphosulfate <-> aryl sulfate + adenosine 3',5'-bisphosphate | intracellular | 2.8.2.1 | SULT1A2 | -